One subsystem of Path2Models BMID000000142757, a genome-scale metabolic model of Rickettsia prowazekii str. NMRC Madrid E: 4 reactions and 4 genes.
The model assigns no subsystems; reactions are grouped by the KEGG pathway of their KEGG reaction, so a group may be only a fragment of its pathway. Arrows are two-way because the pipeline did not curate directions.

- CoA + acetoacetyl-CoA(4-) <=> 2 acetyl-CoA(4-) in the intracellular. Acetyl-CoA:acetyl-CoA C-acetyltransferase (EC 2.3.1.16, 2.3.1.9), encoded by H374_3110.
- Dimethylallyl diphosphate <=> Isopentenyl diphosphate in the intracellular. Isopentenyl-diphosphate delta3-delta2-isomerase (EC 5.3.3.2), encoded by H374_6180.
- Farnesyl diphosphate + 8 Isopentenyl diphosphate <=> 8 diphosphate(3-) + Undecaprenyl diphosphate in the intracellular. (2E,6E)-farnesyl-diphosphate:isopentenyl-diphosphate cistransferase (adding 8 isopentenyl units) (EC 2.5.1.31), encoded by H374_6460.
- Farnesyl diphosphate + 5 Isopentenyl diphosphate <=> 5 diphosphate(3-) + all-trans-Octaprenyl diphosphate in the intracellular. (2E,6E)-farnesyl-diphosphate:isopentenyl-diphosphate farnesyltranstransferase (adding 5 isopentenyl units) (EC 2.5.1.90), encoded by H374_5870.

Subsystem: Terpenoid backbone biosynthesis